Pentose phosphate pathway in Levilactobacillus brevis
Subsystem of Lactobacillus brevis strain DPC 6108 (Tjmoutinho/Lactobacillus), a genome-scale metabolic model of Levilactobacillus brevis. It holds 16 reactions and 23 genes.
The model file names no subsystems; reactions are grouped by the subsystem or pathway that their identifiers have in BiGG, VMH, KEGG or MetaCyc, so a group may be only a fragment of its pathway.

1. ATP:D-ribose 5-phosphotransferase (rxn00772_c), EC 2.7.1.15
   ATP + D-Ribose <=> ADP + H+ + ribose-5-phosphate  (cytosol)
   Genes: 1580__SBML_DOTWSBML_DOT__peg_._2550 or 1580__SBML_DOTWSBML_DOT__peg_._865

2. ATP:D-ribose-5-phosphate diphosphotransferase (rxn00770_c), EC 2.7.6.1
   ATP + ribose-5-phosphate <=> AMP + H+ + PRPP  (cytosol)
   Genes: 1580__SBML_DOTWSBML_DOT__peg_._1500 or 1580__SBML_DOTWSBML_DOT__peg_._2541

3. Sedoheptulose-7-phosphate:D-glyceraldehyde-3-phosphate glycolaldehyde transferase (rxn01200_c), EC 2.2.1.1
   Glyceraldehyde3-phosphate + Sedoheptulose7-phosphate <=> ribose-5-phosphate + D-Xylulose5-phosphate  (cytosol)
   Genes: 1580__SBML_DOTWSBML_DOT__peg_._2471 or 1580__SBML_DOTWSBML_DOT__peg_._2551

4. D-Ribose 1,5-phosphomutase (rxn00778_c), EC 5.4.2.2, 5.4.2.7
   Ribose 1-phosphate <=> ribose-5-phosphate  (cytosol)
   Genes: (1580__SBML_DOTWSBML_DOT__peg_._155 or 1580__SBML_DOTWSBML_DOT__peg_._656) or (1580__SBML_DOTWSBML_DOT__peg_._502 or 1580__SBML_DOTWSBML_DOT__peg_._95)

5. D-Ribulose-5-phosphate 3-epimerase (rxn01116_c), EC 5.1.3.1
   D-Ribulose5-phosphate <=> D-Xylulose5-phosphate  (cytosol)
   Genes: 1580__SBML_DOTWSBML_DOT__peg_._2087

6. D-Xylulose 5-phosphate D-glyceraldehyde-3-phosphate-lyase (adding phosphate; acetyl-phosphate-forming) (rxn01187_c), EC 4.1.2.22, 4.1.2.9
   Phosphate + D-Xylulose5-phosphate => H2O + Glyceraldehyde3-phosphate + Acetylphosphate  (cytosol)
   Genes: 1580__SBML_DOTWSBML_DOT__peg_._1504

7. 2-dehydro-3-deoxy-D-gluconate-6-phosphate D-glyceraldehyde-3-phosphate-lyase (rxn03884_c), EC 4.1.2.-, 4.1.2.14
   2-Keto-3-deoxy-6-phosphogluconate <=> Pyruvate + Glyceraldehyde3-phosphate  (cytosol)
   Genes: 1580__SBML_DOTWSBML_DOT__peg_._1341 and 1580__SBML_DOTWSBML_DOT__peg_._1341

8. sedoheptulose-7-phosphate:D-glyceraldehyde-3-phosphate glyceronetransferase (rxn01333_c), EC 2.2.1.2
   Glyceraldehyde3-phosphate + Sedoheptulose7-phosphate <=> D-fructose-6-phosphate + D-Erythrose4-phosphate  (cytosol)
   Genes: 1580__SBML_DOTWSBML_DOT__peg_._2315

9. 2-deoxy-D-ribose-5-phosphate acetaldehyde-lyase (D-glyceraldehyde-3-phosphate-forming) (rxn00784_c), EC 4.1.2.4
   deoxyribose-5-phosphate <=> Acetaldehyde + Glyceraldehyde3-phosphate  (cytosol)
   Genes: 1580__SBML_DOTWSBML_DOT__peg_._156

10. ATP:2-dehydro-3-deoxy-D-gluconate 6-phosphotransferase (rxn01123_c), EC 2.7.1.178, 2.7.1.45
   ATP + 2-keto-3-deoxygluconate <=> ADP + H+ + 2-Keto-3-deoxy-6-phosphogluconate  (cytosol)
   Genes: 1580__SBML_DOTWSBML_DOT__peg_._512 or 1580__SBML_DOTWSBML_DOT__peg_._684

11. 2-Deoxy-D-ribose 1-phosphate 1,5-phosphomutase (rxn01986_c), EC 5.4.2.7
   deoxyribose-1-phosphate <=> deoxyribose-5-phosphate  (cytosol)
   Genes: 1580__SBML_DOTWSBML_DOT__peg_._155 or 1580__SBML_DOTWSBML_DOT__peg_._656

12. Deoxyribokinase (rxn01987_c), EC 2.7.1.15
   ADP + H+ + deoxyribose-5-phosphate <=> ATP + Thyminose  (cytosol)
   Genes: 1580__SBML_DOTWSBML_DOT__peg_._2550 or 1580__SBML_DOTWSBML_DOT__peg_._865

13. ATP:D-Gluconate 6-phosphotransferase (rxn01275_c), EC 2.7.1.12
   ATP + GLCN <=> ADP + H+ + 6-Phospho-D-gluconate  (cytosol)
   Genes: (1580__SBML_DOTWSBML_DOT__peg_._1144 or 1580__SBML_DOTWSBML_DOT__peg_._146) or (1580__SBML_DOTWSBML_DOT__peg_._1144 or 1580__SBML_DOTWSBML_DOT__peg_._146)

14. 6-Phospho-D-gluconate:NADP+ 2-oxidoreductase (decarboxylating) (rxn01115_c), EC 1.1.1.351, 1.1.1.44
   NADP + 6-Phospho-D-gluconate => NADPH + CO2 + D-Ribulose5-phosphate  (cytosol)
   Genes: 1580__SBML_DOTWSBML_DOT__peg_._1082 or 1580__SBML_DOTWSBML_DOT__peg_._1145

15. beta-D-Glucose-6-phosphate:NADP+ 1-oxoreductase (rxn01975_c), EC 1.1.1.49
   NADP + beta-D-Glucose 6-phosphate <=> NADPH + H+ + 6-phospho-D-glucono-1-5-lactone  (cytosol)
   Genes: 1580__SBML_DOTWSBML_DOT__peg_._1086

16. 6-Phospho-D-glucono-1,5-lactone lactonohydrolase (rxn01476_c), EC 3.1.1.31
   H2O + 6-phospho-D-glucono-1-5-lactone => H+ + 6-Phospho-D-gluconate  (cytosol)
   Genes: 1580__SBML_DOTWSBML_DOT__peg_._453

Genes: 1580__SBML_DOTWSBML_DOT__peg_._1341, 1580__SBML_DOTWSBML_DOT__peg_._2550, 1580__SBML_DOTWSBML_DOT__peg_._865, 1580__SBML_DOTWSBML_DOT__peg_._512, 1580__SBML_DOTWSBML_DOT__peg_._684, 1580__SBML_DOTWSBML_DOT__peg_._2087, 1580__SBML_DOTWSBML_DOT__peg_._453, 1580__SBML_DOTWSBML_DOT__peg_._2315, 1580__SBML_DOTWSBML_DOT__peg_._155, 1580__SBML_DOTWSBML_DOT__peg_._656, 1580__SBML_DOTWSBML_DOT__peg_._156, 1580__SBML_DOTWSBML_DOT__peg_._1500, 1580__SBML_DOTWSBML_DOT__peg_._2541, 1580__SBML_DOTWSBML_DOT__peg_._1082, 1580__SBML_DOTWSBML_DOT__peg_._1145, 1580__SBML_DOTWSBML_DOT__peg_._1504, 1580__SBML_DOTWSBML_DOT__peg_._2471, 1580__SBML_DOTWSBML_DOT__peg_._2551, 1580__SBML_DOTWSBML_DOT__peg_._1144, 1580__SBML_DOTWSBML_DOT__peg_._146, 1580__SBML_DOTWSBML_DOT__peg_._1086, 1580__SBML_DOTWSBML_DOT__peg_._502, 1580__SBML_DOTWSBML_DOT__peg_._95